Model Exported from COBRA Toolbox (hongzhonglu/yeast_GEM_multi_omics_analysis): Amino sugar and nucleotide sugar metabolism
Organism: Saccharomyces cerevisiae S288C
7 reactions and 10 genes.

1. glucosamine-6-phosphate deaminase (r_0465)
   alpha-D-glucosamine 6-phosphate + H2O => ammonium + D-fructose 6-phosphate  (cytoplasm)

2. N-acetylglucosamine-6-phosphate synthase (r_0760)
   acetyl-CoA + alpha-D-glucosamine 6-phosphate => CoA + H+ + N-acetyl-D-glucosamine 6-phosphate  (cytoplasm)
   Genes: GNA1
   Note: alternative MetaNetX ID MNXR124394 (PR #220) | rxnDirection curated (PR #227)

3. UDP-N-acetylglucosamine diphosphorylase (r_1069)
   H+ + N-acetyl-alpha-D-glucosamine 1-phosphate + UTP <=> diphosphate + UDP-N-acetyl-alpha-D-glucosamine  (cytoplasm)
   Genes: QRI1

4. chitin synthase (r_0272)
   UDP-N-acetyl-alpha-D-glucosamine => chitin + H+ + UDP  (cytoplasm)
   Genes: CHS3 or CHS2 or CHS1

5. [1,4-(N-Acetyl-beta-D-glucosaminyl)]n glycanohydrolase (r_4331)
   chitin + H2O <=> N-Acetyl-D-glucosamine  (cytoplasm)
   Genes: CTS2 or CTS1
   Note: added after new annotation (PR #142)

6. NADH:ferricytochrome-b5 oxidoreductase (r_4196)
   NADH + 2 Ferricytochrome b5 <=> H+ + NAD + 2 Ferrocytochrome b5  (cytoplasm)
   Genes: CBR1 or PGA3
   Note: added after new annotation (PR #142)

7. NADH-cytochrome b5 reductase 1 (EC 1.6.2.2) (Microsomal cytochrome b reductase) (P35) (r_4197)
   NADH + 2 Ferricytochrome b5 <=> H+ + NAD + 2 Ferrocytochrome b5  (cytoplasm)
   Genes: CBR1 or MCR1 or PGA3
   Note: added after new annotation (PR #142)

Genes: CHS3, CHS2, CHS1, GNA1, QRI1, CBR1, PGA3, MCR1, CTS2, CTS1